One subsystem of Genome-scale model of Yarrowia lipolytica W29 (yhong075-sketch/iyali26_gem), a genome-scale metabolic model of Yarrowia lipolytica: 17 reactions and 22 genes.

1. citrate to cis-aconitate(3-), EC 4.2.1.4, 4.2.1.-
   citrate ⇌ H2O + cis-aconitate  (mitochondria)
   Genes: YALI1_D11984g

2. spontaneous cis-aconitate(3-) to trans-aconitate, EC 5.3.3.7
   cis-aconitate ⇌ trans-aconitate + 3 H+_p+1  (mitochondria)

3. isocitrate dehydrogenase, EC 1.1.1.42
   NADP(+)_C21H28N7O17P3 + isocitrate ⇌ CO2 + NADPH + 2-oxoglutarate + H+_p+1  (mitochondria)
   Genes: YALI1_F06197g

4. oxoglutarate dehydrogenase (lipoamide), EC 1.2.4.2, 1.8.1.4, 2.3.1.61
   2-oxoglutarate + lipoamide → CO2 + S(8)-succinyldihydrolipoamide  (mitochondria)
   Genes: COBRAProtein548 and YALI1_E20192g and YALI1_D26360g

5. oxoglutarate dehydrogenase (dihydrolipoamide S-succinyltransferase), EC 2.3.1.61, 1.8.1.4
   CoA + S(8)-succinyldihydrolipoamide → succinyl-CoA + dihydrolipoamide  (mitochondria)
   Genes: COBRAProtein548 and YALI1_E20192g and YALI1_D26360g

6. succinate-CoA ligase (ADP-forming), EC 6.2.1.5
   phosphate + succinyl-CoA + ADP ⇌ ATP + CoA + succinate  (mitochondria)
   Genes: YALI1_D05873g and COBRAProtein458

7. succinate dehydrogenase (ubiquinone-9), EC 1.3.5.1
   ubiquinone-9 + succinate ⇌ ubiquinol-9 + fumarate  (mitochondria)
   Genes: YALI1_A14721g and YALI1_D14260g and YALI1_E35082g and YALI1_D30256g

8. fumarase, EC 4.2.1.2
   H2O + fumarate ⇌ (S)-malate  (mitochondria)
   Genes: YALI1_C09033g

9. citrate to cis-aconitate(3-), cytoplasmic, EC 4.2.1.4, 4.2.1.-
   citrate ⇌ H2O + cis-aconitate  (cytoplasm)
   Genes: YALI1_D11984g

10. spontaneous cis-aconitate(3-) to trans-aconitate, EC 5.3.3.7
   cis-aconitate ⇌ trans-aconitate + 3 H+_p+1  (cytoplasm)

11. pyruvate carboxylase, EC 6.4.1.1
   pyruvate + ATP + bicarbonate + H+_p+1 → phosphate + ADP + oxaloacetate  (cytoplasm)
   Genes: YALI1_C33152g or COBRAProtein153

12. fumarase, cytoplasmic, EC 4.2.1.2
   H2O + fumarate ⇌ (S)-malate  (cytoplasm)
   Genes: YALI1_C09033g

13. isocitrate dehydrogenase (NAD+), EC 1.1.1.41
   NAD + isocitrate → NADH + CO2 + 2-oxoglutarate  (mitochondria)
   Genes: YALI1_E06015g and YALI1_D08082g

14. isocitrate dehydrogenase (NADP), EC 1.1.1.42
   NADP(+)_C21H28N7O17P3 + isocitrate → NADPH + 2-oxoglutarate + CO2 + H+_p+1  (cytoplasm)
   Genes: YALI1_F06197g

15. isocitrate dehydrogenase (NADP+), peroxisomal, EC 1.1.1.42
   isocitrate + NADP(+)_C21H28N7O17P3 → 2-oxoglutarate + CO2 + NADPH + H+_p+1  (peroxisome)
   Genes: YALI1_F06197g

16. pyruvate dehydrogenase, EC 1.2.4.1, 1.8.1.4, 2.3.1.12
   pyruvate + NAD + CoA → NADH + CO2 + acetyl-CoA  (mitochondria)
   Genes: COBRAProtein598 and YALI1_F27556g and YALI1_D26360g and YALI1_B13179g and YALI1_D30618g

17. ATP-citrate lyase, EC 2.3.3.8
   CoA + ATP + citrate → phosphate + acetyl-CoA + ADP + oxaloacetate  (cytoplasm)
   Genes: COBRAProtein953 or YALI1_D32268g

Subsystem: Citrate cycle (TCA cycle)